Cardiolipin Biosynthesis CL(13:0/15:0/18:0/i-22:0) (SMP0225951)

Organism: Homo sapiens
Category: Metabolite Pathway / Metabolic

Summary:
Cardiolipin (CL) is an important component of the inner mitochondrial membrane where it constitutes about 20% of the total lipid composition. It is essential for the optimal function of numerous enzymes that are involved in mitochondrial energy metabolism (Wikipedia). Cardiolipin biosynthesis occurs mainly in the mitochondria, but there also exists an alternative synthesis route for CDP-diacylglycerol that takes place in the endoplasmic reticulum. This second route may supplement this pathway. All membrane-localized enzymes are coloured dark green in the image. First, dihydroxyacetone phosphate (or glycerone phosphate) from glycolysis is used by the cytosolic enzyme glycerol-3-phosphate dehydrogenase [NAD(+)] to synthesize sn-glycerol 3-phosphate. Second, the mitochondrial outer membrane enzyme glycerol-3-phosphate acyltransferase esterifies an acyl-group to the sn-1 position of sn-glycerol 3-phosphate to form 1-acyl-sn-glycerol 3-phosphate (lysophosphatidic acid or LPA). Third, the enzyme 1-acyl-sn-glycerol-3-phosphate acyltransferase converts LPA into phosphatidic acid (PA or 1,2-diacyl-sn-glycerol 3-phosphate) by esterifying an acyl-group to the sn-2 position of the glycerol backbone. PA is then transferred to the inner mitochondrial membrane to continue cardiolipin synthesis. Fourth, magnesium-dependent phosphatidate cytidylyltransferase catalyzes the conversion of PA into CDP-diacylglycerol. Fifth, CDP-diacylglycerol--glycerol-3-phosphate 3-phosphatidyltransferase synthesizes phosphatidylglycerophosphate (PGP). Sixth, phosphatidylglycerophosphatase and protein-tyrosine phosphatase dephosphorylates PGP to form phosphatidylglycerol (PG). Last, cardiolipin synthase catalyzes the synthesis of cardiolipin by transferring a phosphatidyl group from a second CDP-diacylglycerol to PG. It requires a divalent metal cation cofactor.

References:
PMID 16678169, PMID 21173190, PMID 22409430, PMID 16460752, PMID 24549054, PMID 7772607, PMID 14702039, PMID 17974005